# Nucleotide metabolism - Histophilus somni 2336
KEGG pathway hsm01232
Organism: Histophilus somni 2336 (Prokaryotes > Bacteria > other Gammaproteobacteria > Histophilus)
Derived from the reference map by orthology, which does not show that the pathway is active here.
Class: Pathway map

Deoxyribonucleotide biosynthesis, ADP/GDP/CDP/UDP => dATP/dGTP/dCTP/dUTP (module M00053, complete in this genome):
Step 1: ADP => dADP. dADP + Thioredoxin disulfide + H2O <=> Thioredoxin + ADP (R02017, EC 1.17.4.1). Catalysed by ribonucleoside-diphosphate reductase alpha chain: HSM_0366; ribonucleoside-diphosphate reductase beta chain: HSM_1436.
Step 2: dADP <=> dATP. ATP + dADP <=> ADP + dATP (R01137, EC 2.7.4.6). Catalysed by nucleoside-diphosphate kinase: HSM_0712.
Step 3: New starting compound: GDP => dGDP. dGDP + Thioredoxin disulfide + H2O <=> GDP + Thioredoxin (R02019, EC 1.17.4.1). Catalysed by ribonucleoside-diphosphate reductase alpha chain: HSM_0366; ribonucleoside-diphosphate reductase beta chain: HSM_1436.
Step 4: dGDP <=> dGTP. ATP + dGDP <=> ADP + dGTP (R01857, EC 2.7.4.6). Catalysed by nucleoside-diphosphate kinase: HSM_0712.
Step 5: New starting compound: CDP => dCDP. dCDP + Thioredoxin disulfide + H2O <=> Thioredoxin + CDP (R02024, EC 1.17.4.1). Catalysed by ribonucleoside-diphosphate reductase alpha chain: HSM_0366; ribonucleoside-diphosphate reductase beta chain: HSM_1436.
Step 6: dCDP <=> dCTP. ATP + dCDP <=> ADP + dCTP (R02326, EC 2.7.4.6). Catalysed by nucleoside-diphosphate kinase: HSM_0712.
Step 7: New starting compound: UDP <=> dUDP. dUDP + Thioredoxin disulfide + H2O <=> Thioredoxin + UDP (R02018, EC 1.17.4.1). Catalysed by ribonucleoside-diphosphate reductase alpha chain: HSM_0366; ribonucleoside-diphosphate reductase beta chain: HSM_1436.
Step 8: dUDP <=> dUTP. ATP + dUDP <=> ADP + dUTP (R02331, EC 2.7.4.6). Catalysed by nucleoside-diphosphate kinase: HSM_0712.

Pyrimidine deoxyribonucleotide biosynthesis, UDP => dTTP (module M00938, complete in this genome):
Step 1: UDP <=> dUDP. Reaction R02018 (HSM_0366, HSM_1436), as in step 7 of module M00053.
Step 2: dUDP <=> dUTP. Reaction R02331 (HSM_0712), as in step 8 of module M00053.
Step 3: dUTP => dUMP. dUTP + H2O <=> dUMP + Diphosphate (R02100, EC 3.6.1.23). Catalysed by dUTP diphosphatase: HSM_0007.
Step 4: dUMP => dTMP. dUMP + 5,10-Methylenetetrahydrofolate <=> Dihydrofolate + dTMP (R02101, EC 2.1.1.45). Catalysed by thymidylate synthase: HSM_0391.
Step 5: dTMP => dTDP. ATP + dTMP <=> ADP + dTDP (R02094, EC 2.7.4.9). Catalysed by dTMP kinase: HSM_0514.
Step 6: dTDP <=> dTTP. ATP + dTDP <=> ADP + dTTP (R02093, EC 2.7.4.6). Catalysed by nucleoside-diphosphate kinase: HSM_0712.

Guanine ribonucleotide biosynthesis, IMP => GDP,GTP (module M00050, complete in this genome):
Step 1: IMP => Xanthosine 5'-phosphate. IMP + NAD+ + H2O <=> Xanthosine 5'-phosphate + NADH + H+ (R01130, EC 1.1.1.205). Catalysed by IMP dehydrogenase: HSM_0745.
Step 2: Xanthosine 5'-phosphate => GMP. ATP + Xanthosine 5'-phosphate + Ammonia <=> AMP + Diphosphate + GMP (R01230, EC 6.3.5.2). Catalysed by GMP synthase (glutamine-hydrolysing): HSM_0746. Alternatively: ATP + Xanthosine 5'-phosphate + L-Glutamine + H2O <=> AMP + Diphosphate + GMP + L-Glutamate (R01231, EC 6.3.5.2). Catalysed by GMP synthase (glutamine-hydrolysing): HSM_0746.
Step 3: GMP <=> GDP. ATP + GMP <=> ADP + GDP (R00332, EC 2.7.4.8). Catalysed by guanylate kinase: HSM_0546.
Step 4: GDP <=> GTP. ATP + GDP <=> ADP + GTP (R00330, EC 2.7.4.6). Catalysed by nucleoside-diphosphate kinase: HSM_0712.

Pyrimidine ribonucleotide biosynthesis, UMP => UDP/UTP,CDP/CTP (module M00052, complete in this genome):
Step 1: UMP <=> UDP. ATP + UMP <=> ADP + UDP (R00158, EC 2.7.4.22). Catalysed by uridylate kinase: HSM_1465.
Step 2: UDP <=> UTP. ATP + UDP <=> ADP + UTP (R00156, EC 2.7.4.6). Catalysed by nucleoside-diphosphate kinase: HSM_0712.
Step 3: UTP => CTP. ATP + UTP + Ammonia <=> ADP + Orthophosphate + CTP (R00571, EC 6.3.4.2). Catalysed by CTP synthase: HSM_1668. Alternatively: ATP + UTP + L-Glutamine + H2O <=> ADP + Orthophosphate + CTP + L-Glutamate (R00573, EC 6.3.4.2). Catalysed by CTP synthase: HSM_1668.
Step 4: CTP <=> CDP. ATP + CDP <=> ADP + CTP (R00570, EC 2.7.4.6). Catalysed by nucleoside-diphosphate kinase: HSM_0712.

Adenine ribonucleotide biosynthesis, IMP => ADP,ATP (module M00049, complete in this genome):
Step 1: IMP => N6-(1,2-Dicarboxyethyl)-AMP. GTP + IMP + L-Aspartate <=> GDP + Orthophosphate + N6-(1,2-Dicarboxyethyl)-AMP (R01135, EC 6.3.4.4). Catalysed by adenylosuccinate synthase: HSM_0287.
Step 2: N6-(1,2-Dicarboxyethyl)-AMP => AMP. N6-(1,2-Dicarboxyethyl)-AMP <=> Fumarate + AMP (R01083, EC 4.3.2.2). Catalysed by adenylosuccinate lyase: HSM_0418.
Step 3: AMP <=> ADP. ATP + AMP <=> 2 ADP (R00127, EC 2.7.4.3). Catalysed by adenylate kinase: HSM_0988.
Step 4: ADP <=> ATP. ATP + NDP <=> ADP + Nucleoside triphosphate (R00331, EC 2.7.4.6). Catalysed by nucleoside-diphosphate kinase: HSM_0712.

Adenine ribonucleotide degradation, AMP => Urate (module M00958, partly present):
Step 1: AMP => IMP. Reaction R00181. No gene is listed for this step.
Step 2: IMP => Inosine. IMP + H2O <=> Inosine + Orthophosphate (R01126, EC 3.1.3.5). Catalysed by 5'/3'-nucleotidase: HSM_0501.
Step 3: From the substrate of step 1: AMP => Adenosine. AMP + H2O <=> Adenosine + Orthophosphate (R00183, EC 3.1.3.5). Catalysed by 5'/3'-nucleotidase: HSM_0501.
Step 4: Adenosine => Inosine. Adenosine + H2O <=> Inosine + Ammonia (R01560, EC 3.5.4.4). Catalysed by purine-nucleoside/S-methyl-5'-thioadenosine phosphorylase / adenosine deaminase: HSM_0638.
Step 5: Inosine <=> Hypoxanthine. Inosine + Orthophosphate <=> Hypoxanthine + alpha-D-Ribose 1-phosphate (R01863, EC 2.4.2.1). Catalysed by purine-nucleoside phosphorylase: HSM_0161; purine-nucleoside/S-methyl-5'-thioadenosine phosphorylase / adenosine deaminase: HSM_0638.
Step 6: Hypoxanthine => Xanthine. Reaction R01768 or R01769. No gene is listed for this step.
Step 7: Xanthine => Urate. Reaction R02103 or R02107. No gene is listed for this step.

Guanine ribonucleotide degradation, GMP => Urate (module M00959, partly present):
Step 1: GMP => Guanosine. GMP + H2O <=> Guanosine + Orthophosphate (R01227, EC 3.1.3.5). Catalysed by 5'/3'-nucleotidase: HSM_0501.
Step 2: Guanosine <=> Guanine. Guanosine + Orthophosphate <=> Guanine + alpha-D-Ribose 1-phosphate (R02147, EC 2.4.2.1). Catalysed by purine-nucleoside phosphorylase: HSM_0161; purine-nucleoside/S-methyl-5'-thioadenosine phosphorylase / adenosine deaminase: HSM_0638.
Step 3: Guanine => Xanthine. Reaction R01676. No gene is listed for this step.
Step 4: Xanthine => Urate. Reaction R02103 or R02107. No gene is listed for this step.

Further reactions:
AMP => Adenine. AMP + H2O <=> Adenine + D-Ribose 5-phosphate (R00182, EC 3.2.2.4). Catalysed by pyrimidine/purine-5'-nucleotide nucleosidase: HSM_1325.
Adenine <=> AMP. AMP + Diphosphate <=> Adenine + 5-Phospho-alpha-D-ribose 1-diphosphate (R00190, EC 2.4.2.7). Catalysed by adenine phosphoribosyltransferase: HSM_0362.
Hypoxanthine => IMP. IMP + Diphosphate <=> Hypoxanthine + 5-Phospho-alpha-D-ribose 1-diphosphate (R01132, EC 2.4.2.8). Catalysed by hypoxanthine phosphoribosyltransferase: HSM_0762.
dGTP => Deoxyguanosine. dGTP + H2O <=> Deoxyguanosine + Triphosphate (R01856, EC 3.1.5.1). Catalysed by dGTPase: HSM_1439.
dGMP => Deoxyguanosine. dGMP + H2O <=> Deoxyguanosine + Orthophosphate (R01968, EC 3.1.3.5). Catalysed by 5'/3'-nucleotidase: HSM_0501.
Deoxyguanosine <=> Guanine. Deoxyguanosine + Orthophosphate <=> Guanine + 2-Deoxy-D-ribose 1-phosphate (R01969, EC 2.4.2.1). Catalysed by purine-nucleoside phosphorylase: HSM_0161.
Guanine => GMP. GMP + Diphosphate <=> Guanine + 5-Phospho-alpha-D-ribose 1-diphosphate (R01229, EC 2.4.2.22, 2.4.2.8). Catalysed by hypoxanthine phosphoribosyltransferase: HSM_0762; xanthine phosphoribosyltransferase: HSM_1894.
dGMP <=> dGDP. ATP + dGMP <=> ADP + dGDP (R02090, EC 2.7.4.8). Catalysed by guanylate kinase: HSM_0546.
CMP => Cytosine. CMP + H2O <=> Cytosine + D-Ribose 5-phosphate (R00510, EC 3.2.2.10). Catalysed by pyrimidine/purine-5'-nucleotide nucleosidase: HSM_1325.
Uracil => UMP. UMP + Diphosphate <=> Uracil + 5-Phospho-alpha-D-ribose 1-diphosphate (R00966, EC 2.4.2.9). Catalysed by uracil phosphoribosyltransferase: HSM_0281; pyrimidine operon attenuation protein / uracil phosphoribosyltransferase: HSM_0463.
UMP => Uridine. UMP + H2O <=> Uridine + Orthophosphate (R00963, EC 3.1.3.5). Catalysed by 5'/3'-nucleotidase: HSM_0501.
Uridine => UMP. ATP + Uridine <=> ADP + UMP (R00964, EC 2.7.1.48). Catalysed by uridine kinase: HSM_0984.
UMP => Uracil. UMP + H2O <=> Uracil + D-Ribose 5-phosphate (R12955, EC 3.2.2.10). Catalysed by pyrimidine/purine-5'-nucleotide nucleosidase: HSM_1325.
Uridine => UMP. GTP + Uridine <=> GDP + UMP (R00968, EC 2.7.1.48). Catalysed by uridine kinase: HSM_0984.
Uridine <=> Uracil. Uridine + Orthophosphate <=> Uracil + alpha-D-Ribose 1-phosphate (R01876, EC 2.4.2.3). Catalysed by uridine phosphorylase: HSM_0450.
CMP => Cytidine. CMP + H2O <=> Cytidine + Orthophosphate (R00511, EC 3.1.3.5). Catalysed by 5'/3'-nucleotidase: HSM_0501.
Cytidine => CMP. ATP + Cytidine <=> ADP + CMP (R00513, EC 2.7.1.48). Catalysed by uridine kinase: HSM_0984.
CMP <=> CDP. ATP + CMP <=> ADP + CDP (R00512, EC 2.7.4.25). Catalysed by CMP/dCMP kinase: HSM_1455.
Cytidine => CMP. GTP + Cytidine <=> GDP + CMP (R00517, EC 2.7.1.48). Catalysed by uridine kinase: HSM_0984.
Cytidine => Uridine. Cytidine + H2O <=> Uridine + Ammonia (R01878, EC 3.5.4.5). Catalysed by cytidine deaminase: HSM_0805.
dUMP => dUDP. ATP + dUMP <=> ADP + dUDP (R02098, EC 2.7.4.9). Catalysed by dTMP kinase: HSM_0514.
dUMP => Deoxyuridine. dUMP + H2O <=> Deoxyuridine + Orthophosphate (R02102, EC 3.1.3.5). Catalysed by 5'/3'-nucleotidase: HSM_0501.
Deoxyuridine => dUMP. ATP + Deoxyuridine <=> ADP + dUMP (R02099, EC 2.7.1.21). Catalysed by thymidine kinase: HSM_0735.
dCMP => Deoxycytidine. dCMP + H2O <=> Deoxycytidine + Orthophosphate (R01664, EC 3.1.3.5). Catalysed by 5'/3'-nucleotidase: HSM_0501.
dCMP <=> dCDP. ATP + dCMP <=> ADP + dCDP (R01665, EC 2.7.4.25). Catalysed by CMP/dCMP kinase: HSM_1455.
Deoxycytidine => Deoxyuridine. Deoxycytidine + H2O <=> Deoxyuridine + Ammonia (R02485, EC 3.5.4.5). Catalysed by cytidine deaminase: HSM_0805.
dCTP => dUTP. dCTP + H2O <=> dUTP + Ammonia (R02325, EC 3.5.4.13). Catalysed by dCTP deaminase: HSM_0985.
dTMP => Thymidine. dTMP + H2O <=> Thymidine + Orthophosphate (R01569, EC 3.1.3.5). Catalysed by 5'/3'-nucleotidase: HSM_0501.
Thymidine => dTMP. ATP + Thymidine <=> ADP + dTMP (R01567, EC 2.7.1.21). Catalysed by thymidine kinase: HSM_0735.
dTMP => Thymine. dTMP + H2O <=> Thymine + 2-Deoxy-D-ribose 1-phosphate (R12956, EC 3.2.2.10). Catalysed by pyrimidine/purine-5'-nucleotide nucleosidase: HSM_1325.
dTTP => dTMP. dTTP + H2O <=> dTMP + Diphosphate (R11323, EC 3.6.1.9). Catalysed by nucleoside triphosphate diphosphatase: HSM_1055.
Adenosine <=> Adenine. Adenosine + Orthophosphate <=> Adenine + alpha-D-Ribose 1-phosphate (R01561, EC 2.4.2.1). Catalysed by purine-nucleoside phosphorylase: HSM_0161; purine-nucleoside/S-methyl-5'-thioadenosine phosphorylase / adenosine deaminase: HSM_0638.
Xanthine => Xanthosine 5'-phosphate. Xanthosine 5'-phosphate + Diphosphate <=> Xanthine + 5-Phospho-alpha-D-ribose 1-diphosphate (R02142, EC 2.4.2.22, 2.4.2.8). Catalysed by hypoxanthine phosphoribosyltransferase: HSM_0762; xanthine phosphoribosyltransferase: HSM_1894.
Xanthosine 5'-phosphate => Xanthosine. Xanthosine 5'-phosphate + H2O <=> Xanthosine + Orthophosphate (R02719, EC 3.1.3.5). Catalysed by 5'/3'-nucleotidase: HSM_0501.
Xanthosine <=> Xanthine. Xanthosine + Orthophosphate <=> Xanthine + alpha-D-Ribose 1-phosphate (R02297, EC 2.4.2.1). Catalysed by purine-nucleoside phosphorylase: HSM_0161.
ATP => AMP. ATP + H2O <=> AMP + Diphosphate (R00087, EC 3.6.1.9). Catalysed by nucleoside triphosphate diphosphatase: HSM_1055.
ATP => dATP. ATP + Formate <=> dATP + CO2 + H2O (R11634, EC 1.1.98.6). Catalysed by ribonucleoside-triphosphate reductase (formate): HSM_0537.
GTP => GMP. GTP + H2O <=> GMP + Diphosphate (R00426, EC 3.6.1.9). Catalysed by nucleoside triphosphate diphosphatase: HSM_1055.
GTP => dGTP. GTP + Formate <=> dGTP + CO2 + H2O (R11633, EC 1.1.98.6). Catalysed by ribonucleoside-triphosphate reductase (formate): HSM_0537.
UTP => UMP. UTP + H2O <=> UMP + Diphosphate (R00662, EC 3.6.1.9). Catalysed by nucleoside triphosphate diphosphatase: HSM_1055.
UTP => dUTP. UTP + Formate <=> dUTP + CO2 + H2O (R11635, EC 1.1.98.6). Catalysed by ribonucleoside-triphosphate reductase (formate): HSM_0537.
CTP => CMP. CTP + H2O <=> CMP + Diphosphate (R00515, EC 3.6.1.9). Catalysed by nucleoside triphosphate diphosphatase: HSM_1055.
CTP => dCTP. CTP + Formate <=> dCTP + CO2 + H2O (R11636, EC 1.1.98.6). Catalysed by ribonucleoside-triphosphate reductase (formate): HSM_0537.
XTP => Xanthosine 5'-phosphate. XTP + H2O <=> Xanthosine 5'-phosphate + Diphosphate (R02720, EC 3.6.1.66). Catalysed by XTP/dITP diphosphohydrolase: HSM_2010.
dIDP <=> dITP. ATP + dIDP <=> ADP + dITP (R03530, EC 2.7.4.6). Catalysed by nucleoside-diphosphate kinase: HSM_0712.
dITP => 2'-Deoxyinosine 5'-phosphate. dITP + H2O <=> 2'-Deoxyinosine 5'-phosphate + Diphosphate (R03531, EC 3.6.1.66). Catalysed by XTP/dITP diphosphohydrolase: HSM_2010.
2'-Deoxyinosine 5'-phosphate => Deoxyinosine. 2'-Deoxyinosine 5'-phosphate + H2O <=> Deoxyinosine + Orthophosphate (R12958, EC 3.1.3.5). Catalysed by 5'/3'-nucleotidase: HSM_0501.
Deoxyinosine <=> Hypoxanthine. Deoxyinosine + Orthophosphate <=> Hypoxanthine + 2-Deoxy-D-ribose 1-phosphate (R02748, EC 2.4.2.1). Catalysed by purine-nucleoside phosphorylase: HSM_0161.
IDP <=> ITP. ATP + IDP <=> ADP + ITP (R00722, EC 2.7.4.6). Catalysed by nucleoside-diphosphate kinase: HSM_0712.
dAMP <=> dADP. ATP + dAMP <=> ADP + dADP (R01547, EC 2.7.4.3). Catalysed by adenylate kinase: HSM_0988.
dAMP => Deoxyadenosine. dAMP + H2O <=> Deoxyadenosine + Orthophosphate (R02088, EC 3.1.3.5). Catalysed by 5'/3'-nucleotidase: HSM_0501.
Deoxyadenosine <=> Adenine. Deoxyadenosine + Orthophosphate <=> Adenine + 2-Deoxy-D-ribose 1-phosphate (R02557, EC 2.4.2.1). Catalysed by purine-nucleoside phosphorylase: HSM_0161.

Modules complete in this genome:
Adenine ribonucleotide biosynthesis, IMP => ADP,ATP (M00049)
Guanine ribonucleotide biosynthesis, IMP => GDP,GTP (M00050)
Pyrimidine ribonucleotide biosynthesis, UMP => UDP/UTP,CDP/CTP (M00052)
Deoxyribonucleotide biosynthesis, ADP/GDP/CDP/UDP => dATP/dGTP/dCTP/dUTP (M00053)
Pyrimidine deoxyribonucleotide biosynthesis, UDP => dTTP (M00938)
